fatty acid beta-oxidation II (peroxisome) in an organism or community that the file does not name
Subsystem of B_producta (DriesClose/Validation-PaRMMoSaHN), a genome-scale metabolic model of an organism or community that the file does not name. It holds 60 reactions and 5 genes.

1. Succinyl-CoA:acetyl-CoA C-acyltransferase, EC 2.3.1.9, 2.3.1.16
   CoA + 3-Oxoadipyl-CoA -> Acetyl-CoA + Succinyl-CoA  (cytosol)
   Genes: OCPOBL_18985
   KEGG R00829; MetaNetX MNXR94967

2. acetyl-CoA:propanoyl-CoA 2-C-acetyltransferase, EC 2.3.1.9, 2.3.1.16
   Acetyl-CoA + Propionyl-CoA <-> CoA + 2-Methylacetoacetyl-CoA  (cytosol)
   Genes: OCPOBL_18985
   KEGG R00927; MetaNetX MNXR95195

3. butanoyl-CoA:acetyl-CoA C-butanoyltransferase, EC 2.3.1.9, 2.3.1.16
   Acetyl-CoA + Butyryl-CoA <-> CoA + 3-Oxohexanoyl-CoA  (cytosol)
   Genes: OCPOBL_18985
   KEGG R01177; MetaNetX MNXR95196

4. (S)-Hydroxyhexanoyl-CoA:NAD+ oxidoreductase, EC 1.1.1.35
   NAD + (S)-Hydroxyhexanoyl-CoA <-> H+ + NADH + 3-Oxohexanoyl-CoA  (cytosol)
   Genes: OCPOBL_18975
   KEGG R04748; MetaNetX MNXR100543

5. Octanoyl-CoA:acetyl-CoA C-acyltransferase, EC 2.3.1.9, 2.3.1.16
   Acetyl-CoA + Octanoyl-CoA <-> CoA + 3-Oxodecanoyl-CoA  (cytosol)
   Genes: OCPOBL_18985
   KEGG R03778; MetaNetX MNXR95198

6. (S)-Hydroxydecanoyl-CoA:NAD+ oxidoreductase, EC 1.1.1.35
   NAD + (S)-Hydroxydecanoyl-CoA <-> H+ + NADH + 3-Oxodecanoyl-CoA  (cytosol)
   Genes: OCPOBL_18975
   KEGG R04743; MetaNetX MNXR100545

7. myristoyl-CoA:acetylCoA C-myristoyltransferase, EC 2.3.1.9, 2.3.1.16
   Acetyl-CoA + Myristoyl-CoA <-> CoA + 3-Oxopalmitoyl-CoA  (cytosol)
   Genes: OCPOBL_18985
   KEGG R03991; MetaNetX MNXR95203

8. (S)-3-Hydroxyhexadecanoyl-CoA:NAD+ oxidoreductase, EC 1.1.1.35
   NAD + (S)-3-Hydroxyhexadecanoyl-CoA <-> H+ + NADH + 3-Oxopalmitoyl-CoA  (cytosol)
   Genes: OCPOBL_18975
   KEGG R04737; MetaNetX MNXR100548

9. Decanoyl-CoA:acetyl-CoA C-acyltransferase, EC 2.3.1.9, 2.3.1.16
   Acetyl-CoA + Decanoyl-CoA <-> CoA + 3-Oxododecanoyl-CoA  (cytosol)
   Genes: OCPOBL_18985
   KEGG R04742; MetaNetX MNXR95200

10. (S)-3-Hydroxydodecanoyl-CoA:NAD+ oxidoreductase, EC 1.1.1.35
   NAD + (S)-3-Hydroxydodecanoyl-CoA <-> H+ + NADH + 3-Oxododecanoyl-CoA  (cytosol)
   Genes: OCPOBL_18975
   KEGG R04741; MetaNetX MNXR100546

11. Hexanoyl-CoA:acetyl-CoA C-acyltransferase, EC 2.3.1.9, 2.3.1.16
   Acetyl-CoA + Hexanoyl-CoA <-> CoA + 3-Oxooctanoyl-CoA  (cytosol)
   Genes: OCPOBL_18985
   KEGG R04747; MetaNetX MNXR109092

12. (S)-Hydroxyoctanoyl-CoA:NAD+ oxidoreductase, EC 1.1.1.35
   NAD + (S)-Hydroxyoctanoyl-CoA <-> H+ + NADH + 3-Oxooctanoyl-CoA  (cytosol)
   Genes: OCPOBL_18975
   KEGG R04745; MetaNetX MNXR100544

13. rxn03796, EC 2.3.1.9, 2.3.1.16
   CoA + Benzoyl acetyl-CoA <-> H+ + Acetyl-CoA + Benzoyl-CoA  (cytosol)
   Genes: OCPOBL_18985
   KEGG R05506; MetaNetX MNXR109642

14. Acyl-CoA:acetyl-CoA C-acyltransferase, EC 2.3.1.9, 2.3.1.16
   Acetyl-CoA + Acyl-CoA <-> CoA + 3-Oxoacyl-CoA  (cytosol)
   Genes: OCPOBL_18985
   KEGG R00391; MetaNetX MNXR100928

15. (3S)-3-Hydroxyacyl-CoA:NAD+ oxidoreductase, EC 1.1.1.35
   NAD + (S)-3-Hydroxyacyl-CoA <-> H+ + NADH + 3-Oxoacyl-CoA  (cytosol)
   Genes: OCPOBL_18975
   KEGG R01778; MetaNetX MNXR100551

16. Lauroyl-CoA:acetyl-CoA C-acyltransferase, EC 2.3.1.9, 2.3.1.16
   Acetyl-CoA + Lauroyl-CoA <-> CoA + 3-Oxotetradecanoyl-CoA  (cytosol)
   Genes: OCPOBL_18985
   KEGG R03858; MetaNetX MNXR95201

17. (S)-3-Hydroxytetradecanoyl-CoA:NAD+ oxidoreductase, EC 1.1.1.35
   H+ + NADH + 3-Oxotetradecanoyl-CoA -> NAD + (S)-3-Hydroxytetradecanoyl-CoA  (cytosol)
   Genes: OCPOBL_18975
   KEGG R04739; MetaNetX MNXR100547

18. (S)-3-Hydroxytetradecanoyl-CoA hydro-lyase, EC 4.2.1.74
   (S)-3-Hydroxytetradecanoyl-CoA <-> H2O + (2E)-Tetradecenoyl-CoA  (cytosol)
   Genes: OCPOBL_18980
   KEGG R04740; MetaNetX MNXR97891

19. rxn07681, EC 2.3.1.9, 2.3.1.16
   Acetyl-CoA + OPC6-CoA <-> CoA + 3-Oxo-OPC8-CoA  (cytosol)
   Genes: OCPOBL_18985
   KEGG R07891; MetaNetX MNXR111474

20. rxn07680, EC 1.1.1.35
   NAD + 3-Hydroxy-OPC8-CoA <-> H+ + NADH + 3-Oxo-OPC8-CoA  (cytosol)
   Genes: OCPOBL_18975
   KEGG R07890; MetaNetX MNXR111473

21. rxn07685, EC 2.3.1.9, 2.3.1.16
   Acetyl-CoA + OPC4-CoA <-> CoA + 3-Oxo-OPC6-CoA  (cytosol)
   Genes: OCPOBL_18985
   KEGG R07895; MetaNetX MNXR111478

22. rxn07684, EC 1.1.1.35
   NAD + 3-Hydroxy-OPC6-CoA <-> H+ + NADH + 3-Oxo-OPC6-CoA  (cytosol)
   Genes: OCPOBL_18975
   KEGG R07894; MetaNetX MNXR111477

23. rxn07689, EC 2.3.1.9, 2.3.1.16
   Acetyl-CoA + (+)-7-Isojasmonic acid CoA <-> CoA + 3-Oxo-OPC4-CoA  (cytosol)
   Genes: OCPOBL_18985
   KEGG R07899; MetaNetX MNXR111482

24. rxn07688, EC 1.1.1.35
   NAD + 3-Hydroxy-OPC4-CoA <-> H+ + NADH + 3-Oxo-OPC4-CoA  (cytosol)
   Genes: OCPOBL_18975
   KEGG R07898; MetaNetX MNXR111481

25. rxn07727, EC 2.3.1.9, 2.3.1.16
   Acetyl-CoA + (4Z,7Z,10Z,13Z,16Z,19Z)-Docosahexaenoyl-CoA <-> CoA + (6Z,9Z,12Z,15Z,18Z,21Z)-3-Oxotetracosahexa-6,9,12,15,18,21-enoyl-CoA  (cytosol)
   Genes: OCPOBL_18985
   KEGG R07937; MetaNetX MNXR111520

26. rxn07743, EC 2.3.1.9, 2.3.1.16
   Acetyl-CoA + (4Z,7Z,10Z,13Z,16Z)-Docosapentaenoyl-CoA <-> CoA + (6Z,9Z,12Z,15Z,18Z)-3-Oxotetracosapenta-6,9,12,15,18-enoyl-CoA  (cytosol)
   Genes: OCPOBL_18985
   KEGG R07953; MetaNetX MNXR111536

27. 7-methyl-3-oxo-6-octenoyl-CoA:acetyl-CoA C-acyltransferase, EC 2.3.1.9, 2.3.1.16
   CoA + 7-Methyl-3-oxo-6-octenoyl-CoA <-> Acetyl-CoA + 5-Methylhex-4-enoyl-CoA  (cytosol)
   Genes: OCPOBL_18985
   KEGG R08091; MetaNetX MNXR111670

28. 3-methylcrotonyl-CoA:acetyl-CoA C-acyltransferase, EC 2.3.1.9, 2.3.1.16
   CoA + 5-Methyl-3-oxo-4-hexenoyl-CoA <-> H+ + Acetyl-CoA + Dimethylacryloyl-CoA  (cytosol)
   Genes: OCPOBL_18985
   KEGG R08095; MetaNetX MNXR111674

29. 3-Hydroxyisopentyl-CoA hydro-lyase, EC 4.2.1.17
   3-Hydroxyisovaleryl-CoA <-> H2O + H+ + Dimethylacryloyl-CoA  (cytosol)
   Genes: OCPOBL_18980
   KEGG R04137; MetaNetX MNXR97882

30. (S)-3-Hydroxybutanoyl-CoA:NAD+ oxidoreductase, EC 1.1.1.35
   NAD + (S)-3-Hydroxybutyryl-CoA <-> H+ + NADH + Acetoacetyl-CoA  (cytosol)
   Genes: OCPOBL_18975
   KEGG R01975; MetaNetX MNXR100541

31. 3-Hydroxypropionyl-CoA hydro-lyase, EC 4.2.1.116
   3-Hydroxypropanoyl-CoA <-> H2O + Acrylyl-CoA  (cytosol)
   Genes: OCPOBL_18980
   KEGG R03045; MetaNetX MNXR100691

32. (S)-3-Hydroxydodecanoyl-CoA hydro-lyase, EC 4.2.1.74
   (S)-3-Hydroxydodecanoyl-CoA <-> H2O + (2E)-Dodecenoyl-CoA  (cytosol)
   Genes: OCPOBL_18980
   KEGG R04170; MetaNetX MNXR97890

33. (2S,3S)-3-Hydroxy-2-methylbutanoyl-CoA hydro-liase, EC 4.2.1.17
   2-methyl-3-hydroxy-butyryl-CoA <-> H2O + Tiglyl-CoA  (cytosol)
   Genes: OCPOBL_18980
   KEGG R04204; MetaNetX MNXR97894

34. Enoyl-CoA-hydratase-1, EC 4.2.1.17
   H2O + H+ + Tiglyl-CoA <-> 3-Hydroxy-2-methyl-butyryl-CoA  (cytosol)
   Genes: OCPOBL_18980

35. (S)-3-Hydroxyisobutyryl-CoA hydro-lyase, EC 4.2.1.17
   H2O + Methacrylyl-CoA <-> (S)-3-Hydroxyisobutyryl-CoA  (cytosol)
   Genes: OCPOBL_18980
   MetaNetX MNXR97885

36. (S)-3-Hydroxyhexadecanoyl-CoA hydro-lyase, EC 4.2.1.74
   (S)-3-Hydroxyhexadecanoyl-CoA <-> H2O + (2E)-Hexadecenoyl-CoA  (cytosol)
   Genes: OCPOBL_18980
   KEGG R04738; MetaNetX MNXR97892

37. (S)-Hydroxydecanoyl-CoA hydro-lyase, EC 4.2.1.74
   (S)-Hydroxydecanoyl-CoA <-> H2O + (2E)-Decenoyl-CoA  (cytosol)
   Genes: OCPOBL_18980
   KEGG R04744; MetaNetX MNXR97889

38. (S)-Hydroxyoctanoyl-CoA hydro-lyase, EC 4.2.1.74
   (S)-Hydroxyoctanoyl-CoA <-> H2O + (2E)-Octenoyl-CoA  (cytosol)
   Genes: OCPOBL_18980
   KEGG R04746; MetaNetX MNXR97888

39. (S)-Hydroxyhexanoyl-CoA hydro-lyase, EC 4.2.1.74
   (S)-Hydroxyhexanoyl-CoA <-> H2O + (2E)-Hexenoyl-CoA  (cytosol)
   Genes: OCPOBL_18980
   KEGG R04749; MetaNetX MNXR97886

40. 3alpha,7alpha,24-trihydroxy-5beta-cholestanoyl-CoA:NAD+ oxidoreductase, EC 1.1.1.35
   NAD + 3alpha,7alpha,24-Trihydroxy-5beta-cholestanoyl-CoA <-> H+ + NADH + 3alpha,7alpha-Dihydroxy-5beta-24-oxocholestanoyl-CoA  (cytosol)
   Genes: OCPOBL_18975
   KEGG R04810; MetaNetX MNXR109134

41. acetyl-CoA C-acyltransferase, putative / 3-ketoacyl-CoA thiolase, putative, EC 2.3.1.9, 2.3.1.16
   CoA + 3alpha,7alpha-Dihydroxy-5beta-24-oxocholestanoyl-CoA -> Propionyl-CoA + Chenodeoxyglycocholoyl-CoA  (cytosol)
   Genes: OCPOBL_18985

42. 3alpha,7alpha,12alpha,24-tetrahydroxy-5beta-cholestanoyl-CoA:NAD+ oxidoreductase, EC 1.1.1.35
   NAD + 3alpha,7alpha,12alpha,24-Tetrahydroxy-5beta-cholestanoyl-CoA <-> H+ + NADH + 3alpha,7alpha,12alpha-Trihydroxy-5beta-24-oxocholestanoyl-CoA  (cytosol)
   Genes: OCPOBL_18975
   KEGG R04812; MetaNetX MNXR109136

43. 3alpha,7alpha,12alpha,24-tetrahydroxy-5beta-cholestanoyl-CoA:NAD+ oxidoreductase, EC 1.1.1.35
   NAD + (24R,25R)-3alpha,7alpha,12alpha,24-Tetrahydroxy-5beta-cholestan-26- oyl-CoA <-> H+ + NADH + 3alpha,7alpha,12alpha-Trihydroxy-5beta-24-oxocholestanoyl-CoA  (cytosol)
   Genes: OCPOBL_18975

44. (3S)-3-Hydroxyacyl-CoA:NAD+ oxidoreductase, EC 1.1.1.35
   NAD + (Hydroxymethylphenyl)succinyl-CoA <-> H+ + NADH + Benzoylsuccinyl-CoA  (cytosol)
   Genes: OCPOBL_18975
   KEGG R05575; MetaNetX MNXR109693

45. cis-2-Methyl-5-isopropylhexa-2,5-dienoyl-CoA hydro-lyase, EC 4.2.1.17
   H2O + cis-2-Methyl-5-isopropylhexa-2,5-dienoyl-CoA <-> 3-Hydroxy-2,6-dimethyl-5-methylene-heptanoyl-CoA  (cytosol)
   Genes: OCPOBL_18980
   KEGG R06411; MetaNetX MNXR110228

46. trans-2-Methyl-5-isopropylhexa-2,5-dienoyl-CoA hydro-lyase, EC 4.2.1.17
   H2O + trans-2-Methyl-5-isopropylhexa-2,5-dienoyl-CoA <-> 3-Hydroxy-2,6-dimethyl-5-methylene-heptanoyl-CoA  (cytosol)
   Genes: OCPOBL_18980
   KEGG R06412; MetaNetX MNXR110229

47. (S)-3-hydroxyacyl-CoA:NAD+ oxidoreductase, EC 1.1.1.35
   H+ + NADH + 3-Oxoadipyl-CoA -> NAD + (3S)-3-Hydroxyadipyl-CoA  (cytosol)
   Genes: OCPOBL_18975
   KEGG R06941; MetaNetX MNXR100555

48. (3S)-3-hydroxyacyl-CoA hydro-lyase, EC 4.2.1.17
   H2O + 5-Carboxy-2-pentenoyl-CoA <-> H+ + (3S)-3-Hydroxyadipyl-CoA  (cytosol)
   Genes: OCPOBL_18980
   MetaNetX MNXR110666

49. (3S)-3-Hydroxyacyl-CoA hydro-lyase, EC 4.2.1.74
   (S)-3-Hydroxyacyl-CoA <-> H2O + trans-2-Enoyl-CoA  (cytosol)
   Genes: OCPOBL_18980
   KEGG R02685; MetaNetX MNXR107667

50. (3R)-3-Hydroxyacyl-CoA hydro-lyase, EC 4.2.1.17
   (R)-3-Hydroxyacyl-CoA <-> H2O + cis-2,3-Dehydroacyl-CoA  (cytosol)
   Genes: OCPOBL_18980
   KEGG R03224; MetaNetX MNXR108030

51. rxn07679, EC 4.2.1.74
   3-Hydroxy-OPC8-CoA <-> H2O + trans-2-Enoyl-OPC8-CoA  (cytosol)
   Genes: OCPOBL_18980
   KEGG R07889; MetaNetX MNXR111472

52. rxn07683, EC 4.2.1.74
   3-Hydroxy-OPC6-CoA <-> H2O + trans-2-Enoyl-OPC6-CoA  (cytosol)
   Genes: OCPOBL_18980
   KEGG R07893; MetaNetX MNXR111476

53. rxn07687, EC 4.2.1.74
   3-Hydroxy-OPC4-CoA <-> H2O + trans-2-Enoyl-OPC4-CoA  (cytosol)
   Genes: OCPOBL_18980
   KEGG R07897; MetaNetX MNXR111480

54. 3-hydroxy-5-methylhex-4-enoyl-CoA hydro-lyase, EC 4.2.1.17
   H2O + (2E)-5-Methylhexa-2,4-dienoyl-CoA <-> 3-Hydroxy-5-methylhex-4-enoyl-CoA  (cytosol)
   Genes: OCPOBL_18980
   KEGG R08093; MetaNetX MNXR111672

55. 3-hydroxy-5-methylhex-4-enoyl-CoA:NAD+ oxidoreductase, EC 1.1.1.35
   NAD + 3-Hydroxy-5-methylhex-4-enoyl-CoA <-> H+ + NADH + 5-Methyl-3-oxo-4-hexenoyl-CoA  (cytosol)
   Genes: OCPOBL_18975
   KEGG R08094; MetaNetX MNXR111673

56. 3-hydroxyacyl-CoA dehydratase (3-hydroxyoctadecanoyl-CoA), EC 4.2.1.17
   (S)-3-Hydroxyoctadecanoyl-CoA <-> H2O + (2E)-Octadecenoyl-CoA  (cytosol)
   Genes: OCPOBL_18980

57. 3-hydroxyacyl-CoA dehydrogenase (3-oxooctadecanoyl-CoA), EC 1.1.1.35
   NAD + (S)-3-Hydroxyoctadecanoyl-CoA -> H+ + NADH + 3-Oxostearoyl-CoA  (cytosol)
   Genes: OCPOBL_18975

58. 3-ketoacyl-CoA thiolase, EC 2.3.1.9, 2.3.1.16
   CoA + 3-Oxostearoyl-CoA -> H+ + Acetyl-CoA + Palmitoyl-CoA  (cytosol)
   Genes: OCPOBL_18985

59. Enoyl-CoA hydratase, EC 4.2.1.17
   H2O + H+ + Methacrylyl-CoA <-> 3-Hydroxyisobutyryl-CoA  (cytosol)
   Genes: OCPOBL_18980

60. 3-Hydroxy-2-methylpropanoate:NAD+ oxidoreductase, EC 1.1.1.35
   NAD + (2R)-3-hydroxy-2-methylpropanoate <-> H+ + NADH + (2S)-2-methyl-3-oxopropanoate  (cytosol)
   Genes: OCPOBL_06065 or OCPOBL_13295 or OCPOBL_18975

Genes: OCPOBL_18985, OCPOBL_18975, OCPOBL_18980, OCPOBL_06065, OCPOBL_13295